Cardiolipin Biosynthesis CL(18:1(9Z)/16:0/18:0/18:0) (SMP0214086)

Organism: Homo sapiens
Category: Metabolic

Summary:
Cardiolipin (CL) is an important component of the inner mitochondrial membrane where it constitutes about 20% of the total lipid composition. It is essential for the optimal function of numerous enzymes that are involved in mitochondrial energy metabolism (Wikipedia). Cardiolipin biosynthesis occurs mainly in the mitochondria, but there also exists an alternative synthesis route for CDP-diacylglycerol that takes place in the endoplasmic reticulum. This second route may supplement this pathway. All membrane-localized enzymes are coloured dark green in the image. First, dihydroxyacetone phosphate (or glycerone phosphate) from glycolysis is used by the cytosolic enzyme glycerol-3-phosphate dehydrogenase [NAD(+)] to synthesize sn-glycerol 3-phosphate. Second, the mitochondrial outer membrane enzyme glycerol-3-phosphate acyltransferase esterifies an acyl-group to the sn-1 position of sn-glycerol 3-phosphate to form 1-acyl-sn-glycerol 3-phosphate (lysophosphatidic acid or LPA). Third, the enzyme 1-acyl-sn-glycerol-3-phosphate acyltransferase converts LPA into phosphatidic acid (PA or 1,2-diacyl-sn-glycerol 3-phosphate) by esterifying an acyl-group to the sn-2 position of the glycerol backbone. PA is then transferred to the inner mitochondrial membrane to continue cardiolipin synthesis. Fourth, magnesium-dependent phosphatidate cytidylyltransferase catalyzes the conversion of PA into CDP-diacylglycerol. Fifth, CDP-diacylglycerol--glycerol-3-phosphate 3-phosphatidyltransferase synthesizes phosphatidylglycerophosphate (PGP). Sixth, phosphatidylglycerophosphatase and protein-tyrosine phosphatase dephosphorylates PGP to form phosphatidylglycerol (PG). Last, cardiolipin synthase catalyzes the synthesis of cardiolipin by transferring a phosphatidyl group from a second CDP-diacylglycerol to PG. It requires a divalent metal cation cofactor.

Reactions among these elements:
1. Cytidine triphosphate + PA(18:1(9Z)/16:0) => Pyrophosphate + CDP-DG(18:1(9Z)/16:0); catalyst: Phosphatidate cytidylyltransferase 2 (CDS2)
2. Dihydroxyacetone phosphate + NADH => Glycerol 3-phosphate + NAD; catalyst: Glycerol-3-phosphate dehydrogenase [NAD(+)], cytoplasmic (GPD1)
3. CDP-DG(18:1(9Z)/16:0) + Glycerol 3-phosphate => PGP(18:1(9Z)/16:0) + Cytidine monophosphate; catalyst: CDP-diacylglycerol--glycerol-3-phosphate 3-phosphatidyltransferase, mitochondrial (PGS1)
4. Oleoyl-CoA + Glycerol 3-phosphate => Coenzyme A + LysoPA(18:1(9Z)/0:0); catalyst: Glycerol-3-phosphate acyltransferase (GPAM), glycerol-3-phosphate acyltransferase

Proteins:
Glycerol-3-phosphate dehydrogenase [NAD(+)], cytoplasmic (GPD1, P21695); 1-Acyl-sn-glycerol-3-phosphate acyltransferase epsilon (AGPAT5, Q9NUQ2); Phosphatidate cytidylyltransferase 2 (CDS2, O95674); CDP-diacylglycerol--glycerol-3-phosphate 3-phosphatidyltransferase, mitochondrial (PGS1, Q32NB8); Phosphatidylglycerophosphatase and protein-tyrosine phosphatase 1 (PTPMT1, Q8WUK0); Cardiolipin synthase (CRLS1, Q9UJA2); Glycerol-3-phosphate acyltransferase

Genes in the diagram:
GPAM

Metabolites:
CDP-DG(18:0/18:0); CDP-DG(18:1(9Z)/16:0); Coenzyme A; Cytidine monophosphate; Cytidine triphosphate; Dihydroxyacetone phosphate; Glycerol 3-phosphate; Hydrogen Ion; LysoPA(18:1(9Z)/0:0); NAD; NADH; Oleoyl-CoA; PA(18:1(9Z)/16:0); PG(16:0/16:0); PGP(18:1(9Z)/16:0); Phosphate; Pyrophosphate; Water

References:
PMID 16678169, PMID 21173190, PMID 22409430, PMID 18238778, PMID 24549054, PMID 7772607, PMID 14702039, PMID 17974005